Nucleotides and nucleic acids in an organism or community that the file does not name
Subsystem of GCF_009876415.1 (pascalaldo/bigg_models_data), a genome-scale metabolic model of an organism or community that the file does not name. It holds 7 reactions and 3 genes.
The model file names no subsystems; reactions are grouped by the subsystem or pathway that their identifiers have in BiGG, VMH, KEGG or MetaCyc, so a group may be only a fragment of its pathway.

1. Deoxycytidine kinase, EC 2.7.1.145, 2.7.1.213, 2.7.1.74
   ATP + Deoxycytidine -> ADP + DCMP + H+  (cytosol)
   Genes: CLOINNGCF_009876415_22075

2. NAD kinase  GTP, EC 2.7.1.23
   GTP + NAD+ -> GDP + H+ + NADP+  (cytosol)
   Genes: CLOINNGCF_009876415_13180

3. NAD kinase  dATP, EC 2.7.1.23
   DATP + NAD+ -> DADP + H+ + NADP+  (cytosol)
   Genes: CLOINNGCF_009876415_13180

4. NAD kinase  dGTP, EC 2.7.1.23
   DGTP + NAD+ -> DGDP + H+ + NADP+  (cytosol)
   Genes: CLOINNGCF_009876415_13180

5. NAD kinase  dCTP, EC 2.7.1.23
   DCTP + NAD+ -> DCDP + H+ + NADP+  (cytosol)
   Genes: CLOINNGCF_009876415_13180

6. NAD kinase  dTTP, EC 2.7.1.23
   DTTP + NAD+ -> DTDP + H+ + NADP+  (cytosol)
   Genes: CLOINNGCF_009876415_13180

7. Phosphoribosylaminoimidazole synthetase, EC 6.3.3.1
   ATP + 2-(Formamido)-N1-(5-phospho-D-ribosyl)acetamidine -> ADP + 5-amino-1-(5-phospho-D-ribosyl)imidazole + H+ + Phosphate  (cytosol)
   Genes: CLOINNGCF_009876415_14870